A KEGG organism pathway
Organism: Bordetella pertussis 137 (Prokaryotes > Bacteria > Betaproteobacteria > Bordetella) (part 4 of 8)
Derived from the reference map by orthology, which does not show that the pathway is active here.

Reaction sequence 49 (genes listed for only part of it):
Step 4: 2,5-Diamino-6-(5'-triphosphoryl-3',4'-trihydroxy-2'-oxopentyl)-amino-4-oxopyrimidine <=> 7,8-Dihydroneopterin 3'-triphosphate. Reaction R04639 (Q425_25810), as in step 4 of reaction sequence 14.
Step 5: 7,8-Dihydroneopterin 3'-triphosphate <=> Dihydroneopterin phosphate. Reaction R04638. No gene is listed for this step.
Step 6: Dihydroneopterin phosphate <=> 7,8-Dihydroneopterin. Reaction R04621. No gene is listed for this step.
Step 7: 7,8-Dihydroneopterin <=> 6-(Hydroxymethyl)-7,8-dihydropterin. 7,8-Dihydroneopterin <=> Glycolaldehyde + 6-(Hydroxymethyl)-7,8-dihydropterin (R03504, EC 4.1.2.25). Catalysed by 7,8-dihydroneopterin aldolase/epimerase/oxygenase: folB (Q425_32520).
Step 8: 6-(Hydroxymethyl)-7,8-dihydropterin <=> 6-Hydroxymethyl-7,8-dihydropterin diphosphate. ATP + 6-(Hydroxymethyl)-7,8-dihydropterin <=> AMP + 6-Hydroxymethyl-7,8-dihydropterin diphosphate (R03503, EC 2.7.6.3). Catalysed by 2-amino-4-hydroxy-6-hydroxymethyldihydropteridine diphosphokinase: folK (Q425_36880).
Step 9: From the product of step 7: 6-(Hydroxymethyl)-7,8-dihydropterin <=> Dihydropteroate. 6-(Hydroxymethyl)-7,8-dihydropterin + 4-Aminobenzoate <=> Dihydropteroate + H2O (R03066, EC 2.5.1.15). Catalysed by dihydropteroate synthase: folP (Q425_10090).
Step 10: From the product of step 8: 6-Hydroxymethyl-7,8-dihydropterin diphosphate <=> Dihydropteroate. 6-Hydroxymethyl-7,8-dihydropterin diphosphate + 4-Aminobenzoate <=> Diphosphate + Dihydropteroate (R03067, EC 2.5.1.15). Catalysed by dihydropteroate synthase: folP.
Step 11: Dihydropteroate <=> Dihydrofolate. ATP + Dihydropteroate + L-Glutamate <=> ADP + Orthophosphate + Dihydrofolate (R02237, EC 6.3.2.12, 6.3.2.17). Catalysed by dihydrofolate synthase / folylpolyglutamate synthase: folC (Q425_12770).
Step 12: Dihydrofolate <=> Tetrahydrofolate. Tetrahydrofolate + NAD+ <=> Dihydrofolate + NADH + H+ (R00936, EC 1.5.1.3). Catalysed by dihydrofolate reductase: folA (Q425_31330). Alternatively: Tetrahydrofolate + NADP+ <=> Dihydrofolate + NADPH + H+ (R00939, EC 1.5.1.3). Catalysed by dihydrofolate reductase: folA.

Reaction sequence 50 (genes listed for only part of it):
Step 1: CO2 + D-Ribulose 1,5-bisphosphate <=> 3-Phospho-D-glycerate. Reaction R00024. No gene is listed for this step.
Step 2: 3-Phospho-D-glycerate <=> 3-Phospho-D-glyceroyl phosphate. Reaction R01512 (pgk), as in step 3 of reaction sequence 20.
Step 3: 3-Phospho-D-glyceroyl phosphate <=> D-Glyceraldehyde 3-phosphate. Reaction R01061 (gap), as in step 2 of reaction sequence 20.
Step 4: D-Glyceraldehyde 3-phosphate <=> Glycerone phosphate. Reaction R01015 (tpiA), as in step 1 of reaction sequence 20.
Step 5: D-Glyceraldehyde 3-phosphate + Glycerone phosphate <=> D-Fructose 1,6-bisphosphate. D-Fructose 1,6-bisphosphate <=> Glycerone phosphate + D-Glyceraldehyde 3-phosphate (R01068, EC 4.1.2.13). Catalysed by fructose-bisphosphate aldolase, class II: fba (Q425_13860).
Step 6: D-Fructose 1,6-bisphosphate <=> D-Fructose 6-phosphate. D-Fructose 1,6-bisphosphate + H2O <=> D-Fructose 6-phosphate + Orthophosphate (R00762, EC 3.1.3.11). Catalysed by fructose-1,6-bisphosphatase I: fbp (Q425_8030).
Step 7: D-Fructose 6-phosphate + D-Glyceraldehyde 3-phosphate <=> D-Erythrose 4-phosphate + D-Xylulose 5-phosphate. Reaction R01067 (tktA), as in step 1 of reaction sequence 28.
Step 8: D-Erythrose 4-phosphate + Glycerone phosphate <=> Sedoheptulose 1,7-bisphosphate. Sedoheptulose 1,7-bisphosphate <=> Glycerone phosphate + D-Erythrose 4-phosphate (R01829, EC 4.1.2.13). Catalysed by fructose-bisphosphate aldolase, class II: fba.
Step 9: From the product of step 7: D-Erythrose 4-phosphate + D-Fructose 6-phosphate <=> Sedoheptulose 7-phosphate + D-Glyceraldehyde 3-phosphate. Reaction R08575 (talB), as in step 2 of reaction sequence 28.
Step 10: From the product of step 8: Sedoheptulose 1,7-bisphosphate <=> Sedoheptulose 7-phosphate. Reaction R01845. No gene is listed for this step.
Step 11: Sedoheptulose 7-phosphate + D-Glyceraldehyde 3-phosphate <=> D-Ribose 5-phosphate + D-Xylulose 5-phosphate. Reaction R01641 (tktA), as in step 3 of reaction sequence 28.
Step 12: D-Ribose 5-phosphate <=> D-Ribulose 5-phosphate. Reaction R01056 (rpiA), as in step 5 of reaction sequence 28.
Step 13: From the product of step 11: D-Xylulose 5-phosphate <=> D-Ribulose 5-phosphate. Reaction R01529 (rpe), as in step 4 of reaction sequence 28.
Step 14: D-Ribulose 5-phosphate <=> D-Ribulose 1,5-bisphosphate. Reaction R01523. No gene is listed for this step.

Reaction sequence 51 (genes listed for only part of it):
Step 1: UDP-N-acetyl-alpha-D-glucosamine <=> UDP-3-O-(3-hydroxytetradecanoyl)-N-acetylglucosamine. (3R)-3-Hydroxytetradecanoyl-[acyl-carrier protein] + UDP-N-acetyl-alpha-D-glucosamine <=> Acyl-carrier protein + UDP-3-O-(3-hydroxytetradecanoyl)-N-acetylglucosamine (R04567, EC 2.3.1.129). Catalysed by UDP-N-acetylglucosamine acyltransferase: lpxA (Q425_12970).
Step 2: UDP-3-O-(3-hydroxytetradecanoyl)-N-acetylglucosamine <=> UDP-3-O-(3-hydroxytetradecanoyl)-D-glucosamine. UDP-3-O-(3-hydroxytetradecanoyl)-N-acetylglucosamine + H2O <=> UDP-3-O-(3-hydroxytetradecanoyl)-D-glucosamine + Acetate (R04587, EC 3.5.1.108). Catalysed by UDP-3-O-[3-hydroxymyristoyl] N-acetylglucosamine deacetylase: lpxC (Q425_23380).
Step 3: UDP-3-O-(3-hydroxytetradecanoyl)-D-glucosamine <=> UDP-2,3-bis(3-hydroxytetradecanoyl)glucosamine. UDP-3-O-(3-hydroxytetradecanoyl)-D-glucosamine + (3R)-3-Hydroxytetradecanoyl-[acyl-carrier protein] <=> UDP-2,3-bis(3-hydroxytetradecanoyl)glucosamine + Acyl-carrier protein (R04550, EC 2.3.1.191). Catalysed by UDP-3-O-[3-hydroxymyristoyl] glucosamine N-acyltransferase: lpxD (Q425_12950).
Step 4: UDP-2,3-bis(3-hydroxytetradecanoyl)glucosamine <=> Lipid X. UDP-2,3-bis(3-hydroxytetradecanoyl)glucosamine + H2O <=> UMP + Lipid X (R04549, EC 3.6.1.54). Catalysed by UDP-2,3-diacylglucosamine hydrolase: lpxH (Q425_14480).
Step 5: UDP-2,3-bis(3-hydroxytetradecanoyl)glucosamine + Lipid X <=> Lipid A disaccharide. UDP-2,3-bis(3-hydroxytetradecanoyl)glucosamine + Lipid X <=> UDP + Lipid A disaccharide (R04606, EC 2.4.1.182). Catalysed by lipid-A-disaccharide synthase: lpxB (Q425_12980).
Step 6: Lipid A disaccharide <=> 2,3,2'3'-Tetrakis(3-hydroxytetradecanoyl)-D-glucosaminyl-1,6-beta-D-glucosamine 1,4'-bisphosphate. ATP + Lipid A disaccharide <=> ADP + 2,3,2'3'-Tetrakis(3-hydroxytetradecanoyl)-D-glucosaminyl-1,6-beta-D-glucosamine 1,4'-bisphosphate (R04657, EC 2.7.1.130). Catalysed by tetraacyldisaccharide 4'-kinase: lpxK (Q425_26100).
Step 7: 2,3,2'3'-Tetrakis(3-hydroxytetradecanoyl)-D-glucosaminyl-1,6-beta-D-glucosamine 1,4'-bisphosphate <=> 3-Deoxy-D-manno-octulosonyl-lipid IV(A). 2,3,2'3'-Tetrakis(3-hydroxytetradecanoyl)-D-glucosaminyl-1,6-beta-D-glucosamine 1,4'-bisphosphate + CMP-3-deoxy-D-manno-octulosonate <=> 3-Deoxy-D-manno-octulosonyl-lipid IV(A) + CMP (R04658, EC 2.4.99.12). Catalysed by 3-deoxy-D-manno-octulosonic-acid transferase: kdtA (Q425_2080).
Step 8: 3-Deoxy-D-manno-octulosonyl-lipid IV(A) <=> KDO2-lipid IVA. 3-Deoxy-D-manno-octulosonyl-lipid IV(A) + CMP-3-deoxy-D-manno-octulosonate <=> KDO2-lipid IVA + CMP (R05074, EC 2.4.99.13). Catalysed by 3-deoxy-D-manno-octulosonic-acid transferase: kdtA.
Step 9: KDO2-lipid IVA <=> Lauroyl-KDO2-lipid IV(A). Dodecanoyl-[acyl-carrier protein] + KDO2-lipid IVA <=> Lauroyl-KDO2-lipid IV(A) + Acyl-carrier protein (R05146, EC 2.3.1.241). Catalysed by Kdo2-lipid IVA lauroyltransferase/acyltransferase: Q425_30530, Q425_30540.
Step 10: Lauroyl-KDO2-lipid IV(A) <=> KDO2-lipid A. Reaction R05075. No gene is listed for this step.

Reaction sequence 52 (genes listed for only part of it):
Step 1: L-Aspartate <=> 4-Phospho-L-aspartate. Reaction R00480 (ask), as in step 1 of reaction sequence 7.
Step 2: 4-Phospho-L-aspartate <=> L-Aspartate 4-semialdehyde. Reaction R02291 (asd), as in step 2 of reaction sequence 7.
Step 3: L-Aspartate 4-semialdehyde <=> L-Homoserine. Reaction R01773 (Q425_25940), as in step 3 of reaction sequence 21. Alternatively: Reaction R01775 (Q425_25940), as in step 3 of reaction sequence 21.
Step 4: L-Homoserine <=> O-Succinyl-L-homoserine. Succinyl-CoA + L-Homoserine <=> CoA + O-Succinyl-L-homoserine (R01777, EC 2.3.1.46). Catalysed by homoserine O-acetyltransferase/O-succinyltransferase: metX (Q425_500).
Step 5: O-Succinyl-L-homoserine <=> L-Cystathionine. Reaction R03260. No gene is listed for this step.
Step 6: From the product of step 3: L-Homoserine <=> O-Phospho-L-homoserine. Reaction R01771 (thrB), as in step 4 of reaction sequence 21.
Step 7: O-Phospho-L-homoserine <=> L-Cystathionine. Reaction R13363. No gene is listed for this step.
Step 8: L-Cystathionine <=> L-Homocysteine. L-Cystathionine + H2O <=> L-Homocysteine + Ammonia + Pyruvate (R01286, EC 4.4.1.13). Catalysed by cysteine-S-conjugate beta-lyase: metC (Q425_2280), metC (Q425_7500).
Step 9: L-Homocysteine <=> L-Methionine. 5-Methyltetrahydrofolate + L-Homocysteine <=> Tetrahydrofolate + L-Methionine (R00946, EC 2.1.1.13). Catalysed by 5-methyltetrahydrofolate--homocysteine methyltransferase: metH (Q425_38530). Alternatively: 5-Methyltetrahydropteroyltri-L-glutamate + L-Homocysteine <=> Tetrahydropteroyltri-L-glutamate + L-Methionine (R04405, EC 2.1.1.14). Catalysed by 5-methyltetrahydropteroyltriglutamate--homocysteine methyltransferase: metE (Q425_20770).

Reaction sequence 53 (genes listed for only part of it):
Step 1: Acetyl-CoA <=> Pyruvate. Reaction R01196 or R10866. No gene is listed for this step.
Step 2: Pyruvate <=> Phosphoenolpyruvate. ATP + Pyruvate + H2O <=> AMP + Phosphoenolpyruvate + Orthophosphate (R00199, EC 2.7.9.2). Catalysed by pyruvate, water dikinase: ppsA (Q425_13020).
Step 3: Phosphoenolpyruvate <=> Oxaloacetate. Orthophosphate + Oxaloacetate <=> H2O + Phosphoenolpyruvate + CO2 (R00345, EC 4.1.1.31). Catalysed by phosphoenolpyruvate carboxylase: ppc (Q425_38960).
Step 4: Oxaloacetate <=> (S)-Malate. Reaction R00342 (mdH), as in step 10 of reaction sequence 3.
Step 5: (S)-Malate <=> Fumarate. Reaction R01082 (fumC), as in step 9 of reaction sequence 3.
Step 6: Fumarate <=> Succinate. Reaction R02164 (sdhA, sdhB, sdhC, sdhD), as in step 8 of reaction sequence 3.
Step 7: Succinate <=> Succinyl-CoA. Reaction R00405 (sucD, sucC), as in step 7 of reaction sequence 3.
Step 8: Succinyl-CoA <=> 2-Oxoglutarate. Reaction R01197. No gene is listed for this step.
Step 9: 2-Oxoglutarate <=> Isocitrate. Reaction R00267 (icd), as in step 3 of reaction sequence 3.
Step 10: Isocitrate <=> cis-Aconitate. Reaction R01900 (acnA, acnB), as in step 2 of reaction sequence 3.
Step 11: cis-Aconitate <=> Citrate. Reaction R01325 (acnA, acnB), as in step 2 of reaction sequence 3.
Step 12: Citrate <=> (3S)-Citryl-CoA. Reaction R01322. No gene is listed for this step.
Step 13: (3S)-Citryl-CoA <=> Oxaloacetate + Acetyl-CoA. Reaction R00354. No gene is listed for this step.

Reaction sequence 54 (genes listed for only part of it):
Step 1: GTP <=> 2,5-Diamino-6-(5-phospho-D-ribosylamino)pyrimidin-4(3H)-one. GTP + 4 H2O <=> Formate + 2,5-Diamino-6-(5-phospho-D-ribosylamino)pyrimidin-4(3H)-one + 2 Orthophosphate (R00425, EC 3.5.4.25). Catalysed by 3,4-dihydroxy 2-butanone 4-phosphate synthase / GTP cyclohydrolase II: ribB (Q425_6180).
Step 2: 2,5-Diamino-6-(5-phospho-D-ribosylamino)pyrimidin-4(3H)-one <=> 5-Amino-6-(5'-phosphoribosylamino)uracil. 2,5-Diamino-6-(5-phospho-D-ribosylamino)pyrimidin-4(3H)-one + H2O <=> 5-Amino-6-(5'-phosphoribosylamino)uracil + Ammonia (R03459, EC 3.5.4.26). Catalysed by diaminohydroxyphosphoribosylaminopyrimidine deaminase / 5-amino-6-(5-phosphoribosylamino)uracil reductase: Q425_24090.
Step 3: 5-Amino-6-(5'-phosphoribosylamino)uracil <=> 5-Amino-6-(5'-phospho-D-ribitylamino)uracil. 5-Amino-6-(5'-phospho-D-ribitylamino)uracil + NADP+ <=> 5-Amino-6-(5'-phosphoribosylamino)uracil + NADPH + H+ (R03458, EC 1.1.1.193). Catalysed by diaminohydroxyphosphoribosylaminopyrimidine deaminase / 5-amino-6-(5-phosphoribosylamino)uracil reductase: Q425_24090.
Step 4: 5-Amino-6-(5'-phospho-D-ribitylamino)uracil <=> 5-Amino-6-(1-D-ribitylamino)uracil. Reaction R07280. No gene is listed for this step.
Step 5: New starting compound: D-Ribulose 5-phosphate <=> L-3,4-Dihydroxybutan-2-one 4-phosphate. D-Ribulose 5-phosphate <=> L-3,4-Dihydroxybutan-2-one 4-phosphate + Formate (R07281, EC 4.1.99.12). Catalysed by 3,4-dihydroxy 2-butanone 4-phosphate synthase: ribB (Q425_38560); 3,4-dihydroxy 2-butanone 4-phosphate synthase / GTP cyclohydrolase II: ribB.
Step 6: 5-Amino-6-(1-D-ribitylamino)uracil + L-3,4-Dihydroxybutan-2-one 4-phosphate <=> 6,7-Dimethyl-8-(D-ribityl)lumazine. 5-Amino-6-(1-D-ribitylamino)uracil + L-3,4-Dihydroxybutan-2-one 4-phosphate <=> 6,7-Dimethyl-8-(D-ribityl)lumazine + 2 H2O + Orthophosphate (R04457, EC 2.5.1.78). Catalysed by 6,7-dimethyl-8-ribityllumazine synthase: ribH (Q425_6170).
Step 7: 6,7-Dimethyl-8-(D-ribityl)lumazine <=> Riboflavin. 2 6,7-Dimethyl-8-(D-ribityl)lumazine <=> Riboflavin + 5-Amino-6-(1-D-ribitylamino)uracil (R00066, EC 2.5.1.9). Catalysed by riboflavin synthase: ribE (Q425_25040).
Step 8: Riboflavin <=> FMN. ATP + Riboflavin <=> ADP + FMN (R00549, EC 2.7.1.26). Catalysed by riboflavin kinase / FMN adenylyltransferase: ribF (Q425_19310).
Step 9: FMN <=> FAD. ATP + FMN <=> Diphosphate + FAD (R00161, EC 2.7.7.2). Catalysed by riboflavin kinase / FMN adenylyltransferase: ribF.

Reaction sequence 55 (genes listed for only part of it):
Step 1: D-Glyceraldehyde 3-phosphate + Pyruvate <=> 1-Deoxy-D-xylulose 5-phosphate. Pyruvate + D-Glyceraldehyde 3-phosphate <=> 1-Deoxy-D-xylulose 5-phosphate + CO2 (R05636, EC 2.2.1.7). Catalysed by 1-deoxy-D-xylulose-5-phosphate synthase: dxs (Q425_25800).
Step 2: 1-Deoxy-D-xylulose 5-phosphate <=> 2-C-Methyl-D-erythritol 4-phosphate. 2-C-Methyl-D-erythritol 4-phosphate + NADP+ <=> 1-Deoxy-D-xylulose 5-phosphate + NADPH + H+ (R05688, EC 1.1.1.267). Catalysed by 1-deoxy-D-xylulose-5-phosphate reductoisomerase: dxr (Q425_12910).
Step 3: 2-C-Methyl-D-erythritol 4-phosphate <=> 4-(Cytidine 5'-diphospho)-2-C-methyl-D-erythritol. 2-C-Methyl-D-erythritol 4-phosphate + CTP <=> 4-(Cytidine 5'-diphospho)-2-C-methyl-D-erythritol + Diphosphate (R05633, EC 2.7.7.60). Catalysed by 2-C-methyl-D-erythritol 4-phosphate cytidylyltransferase: ispD (Q425_8000).
Step 4: 4-(Cytidine 5'-diphospho)-2-C-methyl-D-erythritol <=> 2-Phospho-4-(cytidine 5'-diphospho)-2-C-methyl-D-erythritol. 4-(Cytidine 5'-diphospho)-2-C-methyl-D-erythritol + ATP <=> 2-Phospho-4-(cytidine 5'-diphospho)-2-C-methyl-D-erythritol + ADP (R05634, EC 2.7.1.148). Catalysed by 4-diphosphocytidyl-2-C-methyl-D-erythritol kinase: ipk (Q425_31040).
Step 5: 2-Phospho-4-(cytidine 5'-diphospho)-2-C-methyl-D-erythritol <=> 2-C-Methyl-D-erythritol 2,4-cyclodiphosphate. 2-Phospho-4-(cytidine 5'-diphospho)-2-C-methyl-D-erythritol <=> 2-C-Methyl-D-erythritol 2,4-cyclodiphosphate + CMP (R05637, EC 4.6.1.12). Catalysed by 2-C-methyl-D-erythritol 2,4-cyclodiphosphate synthase: ispF (Q425_8010).
Step 6: 2-C-Methyl-D-erythritol 2,4-cyclodiphosphate <=> 1-Hydroxy-2-methyl-2-butenyl 4-diphosphate. 2-C-Methyl-D-erythritol 2,4-cyclodiphosphate + 2 Reduced ferredoxin <=> 1-Hydroxy-2-methyl-2-butenyl 4-diphosphate + H2O + 2 Oxidized ferredoxin (R08689, EC 1.17.7.1). Catalysed by (E)-4-hydroxy-3-methylbut-2-enyl-diphosphate synthase: ispG (Q425_28500). Alternatively: 1-Hydroxy-2-methyl-2-butenyl 4-diphosphate + H2O + Oxidized flavodoxin <=> 2-C-Methyl-D-erythritol 2,4-cyclodiphosphate + Reduced flavodoxin (R10859, EC 1.17.7.3). Catalysed by (E)-4-hydroxy-3-methylbut-2-enyl-diphosphate synthase: ispG.
Step 7: 1-Hydroxy-2-methyl-2-butenyl 4-diphosphate <=> Isopentenyl diphosphate. 1-Hydroxy-2-methyl-2-butenyl 4-diphosphate + 2 Reduced ferredoxin + 2 H+ <=> Isopentenyl diphosphate + 2 Oxidized ferredoxin + H2O (R05884, EC 1.17.7.4). Catalysed by 4-hydroxy-3-methylbut-2-en-1-yl diphosphate reductase: ispH (Q425_27070).
Step 8: Isopentenyl diphosphate <=> Dimethylallyl diphosphate. Reaction R01123. No gene is listed for this step.

Reaction sequence 56 (genes listed for only part of it):
Step 1: Oxaloacetate + Acetyl-CoA <=> Citrate. Reaction R00351 (Q425_12180, gltA, prpC), as in step 1 of reaction sequence 3.
Step 2: Citrate <=> cis-Aconitate. Reaction R01325 (acnA, acnB), as in step 2 of reaction sequence 3.
Step 3: cis-Aconitate <=> Isocitrate. Reaction R01900 (acnA, acnB), as in step 2 of reaction sequence 3.
Step 4: Isocitrate <=> Oxalosuccinate. Reaction R01899 (icd), as in step 3 of reaction sequence 3.
Step 5: Oxalosuccinate <=> 2-Oxoglutarate. Reaction R00268 (icd), as in step 3 of reaction sequence 3.
Step 6: 2-Oxoglutarate <=> L-Glutamate. L-Glutamate + NADP+ + H2O <=> 2-Oxoglutarate + Ammonia + NADPH + H+ (R00248, EC 1.4.1.13, 1.4.1.3, 1.4.1.4). Catalysed by glutamate dehydrogenase (NAD(P)+): gdhA (Q425_17140); glutamate dehydrogenase (NADP+): gdhA (Q425_34680); glutamate synthase (NADPH) large chain: gltB (Q425_1400); glutamate synthase (NADPH) small chain: gltD (Q425_1390).
Step 7: L-Glutamate <=> L-threo-3-Methylaspartate. Reaction R00262. No gene is listed for this step.
Step 8: L-threo-3-Methylaspartate <=> Mesaconate. L-threo-3-Methylaspartate <=> Mesaconate + Ammonia (R03696, EC 4.3.1.2). Catalysed by methylaspartate ammonia-lyase: Q425_31590, Q425_7420.
Step 9: Mesaconate <=> 2-Methylfumaryl-CoA. Reaction R10904. No gene is listed for this step.
Step 10: 2-Methylfumaryl-CoA <=> L-erythro-3-Methylmalyl-CoA. Reaction R05076. No gene is listed for this step.
Step 11: L-erythro-3-Methylmalyl-CoA <=> Glyoxylate. Reaction R00934. No gene is listed for this step.
Step 12: Glyoxylate + Acetyl-CoA <=> L-Malyl-CoA. Reaction R00473. No gene is listed for this step.
Step 13: L-Malyl-CoA <=> (S)-Malate. Reaction R10612. No gene is listed for this step.
Step 14: (S)-Malate <=> Oxaloacetate. Reaction R00342 (mdH), as in step 10 of reaction sequence 3.

Reaction sequence 57 (genes listed for only part of it):
Step 1: beta-D-Glucose 6-phosphate <=> D-Glucono-1,5-lactone 6-phosphate. Reaction R02736 or R10907. No gene is listed for this step.
Step 2: D-Glucono-1,5-lactone 6-phosphate <=> 6-Phospho-D-gluconate. Reaction R02035. No gene is listed for this step.
Step 3: 6-Phospho-D-gluconate <=> D-Ribulose 5-phosphate. Reaction R01528 or R10221. No gene is listed for this step.
Step 4: D-Ribulose 5-phosphate <=> D-Xylulose 5-phosphate. Reaction R01529 (rpe), as in step 4 of reaction sequence 28.
Step 5: From the product of step 3: D-Ribulose 5-phosphate <=> D-Ribose 5-phosphate. Reaction R01056 (rpiA), as in step 5 of reaction sequence 28.
Step 6: D-Ribose 5-phosphate + D-Xylulose 5-phosphate <=> Sedoheptulose 7-phosphate + D-Glyceraldehyde 3-phosphate. Reaction R01641 (tktA), as in step 3 of reaction sequence 28.
Step 7: Sedoheptulose 7-phosphate + D-Glyceraldehyde 3-phosphate <=> D-Erythrose 4-phosphate + D-Fructose 6-phosphate. Reaction R08575 (talB), as in step 2 of reaction sequence 28.
Step 8: D-Erythrose 4-phosphate + D-Xylulose 5-phosphate <=> D-Fructose 6-phosphate + D-Glyceraldehyde 3-phosphate. Reaction R01067 (tktA), as in step 1 of reaction sequence 28.
Step 9: D-Fructose 6-phosphate <=> alpha-D-Glucose 6-phosphate. alpha-D-Glucose 6-phosphate <=> D-Fructose 6-phosphate (R13199, EC 5.3.1.9). Catalysed by glucose-6-phosphate isomerase: pgi (Q425_15270), pgi (Q425_31200).
Step 10: alpha-D-Glucose 6-phosphate <=> beta-D-Glucose 6-phosphate (R02739, EC 5.3.1.9). Catalysed by glucose-6-phosphate isomerase: pgi.

Reaction sequence 58 (genes listed for only part of it):
Step 1: Phenylacetic acid <=> Phenylacetyl-CoA. ATP + Phenylacetic acid + CoA <=> AMP + Diphosphate + Phenylacetyl-CoA (R02539, EC 6.2.1.30). Catalysed by phenylacetate-CoA ligase: paaK (Q425_11590), Q425_31690.
Step 2: Phenylacetyl-CoA <=> 2-(1,2-Epoxy-1,2-dihydrophenyl)acetyl-CoA. Phenylacetyl-CoA + Oxygen + NADPH + H+ <=> 2-(1,2-Epoxy-1,2-dihydrophenyl)acetyl-CoA + H2O + NADP+ (R09838, EC 1.14.13.149). Catalysed by ring-1,2-phenylacetyl-CoA epoxidase subunit PaaA: paaA (Q425_11500); ring-1,2-phenylacetyl-CoA epoxidase subunit PaaB: paaB (Q425_11510); ring-1,2-phenylacetyl-CoA epoxidase subunit PaaC: paaC (Q425_11520); ring-1,2-phenylacetyl-CoA epoxidase subunit PaaD: paaD (Q425_11530).
Step 3: 2-(1,2-Epoxy-1,2-dihydrophenyl)acetyl-CoA <=> 2-Oxepin-2(3H)-ylideneacetyl-CoA (R09837, EC 5.3.3.18). Catalysed by 2-(1,2-epoxy-1,2-dihydrophenyl)acetyl-CoA isomerase: paaG (Q425_11570), Q425_19610, paaG (Q425_19860), Q425_29570, Q425_3800.
Step 4: 2-Oxepin-2(3H)-ylideneacetyl-CoA <=> 3-Oxo-5,6-dehydrosuberyl-CoA semialdehyde. Reaction R09836. No gene is listed for this step.
Step 5: 3-Oxo-5,6-dehydrosuberyl-CoA semialdehyde <=> 3-Oxo-5,6-dehydrosuberyl-CoA. Reaction R09820. No gene is listed for this step.
Step 6: 3-Oxo-5,6-dehydrosuberyl-CoA <=> 5-Carboxy-2-pentenoyl-CoA. 3-Oxo-5,6-dehydrosuberyl-CoA + CoA <=> 5-Carboxy-2-pentenoyl-CoA + Acetyl-CoA (R09839, EC 2.3.1.223). Catalysed by 2-(1,2-epoxy-1,2-dihydrophenyl)acetyl-CoA isomerase: paaG, Q425_19610, Q425_29570, Q425_3800.
Step 7: 5-Carboxy-2-pentenoyl-CoA <=> (3S)-3-Hydroxyadipyl-CoA. 5-Carboxy-2-pentenoyl-CoA + H2O <=> (3S)-3-Hydroxyadipyl-CoA (R06942, EC 4.2.1.17). Catalysed by enoyl-CoA hydratase: Q425_32550; 3-hydroxyacyl-CoA dehydrogenase / enoyl-CoA hydratase / 3-hydroxybutyryl-CoA epimerase: Q425_15200.
Step 8: (3S)-3-Hydroxyadipyl-CoA <=> 3-Oxoadipyl-CoA. (3S)-3-Hydroxyadipyl-CoA + NAD+ <=> 3-Oxoadipyl-CoA + NADH + H+ (R06941, EC 1.1.1.157, 1.1.1.35). Catalysed by 3-hydroxybutyryl-CoA dehydrogenase: Q425_38940; 3-hydroxyacyl-CoA dehydrogenase / enoyl-CoA hydratase / 3-hydroxybutyryl-CoA epimerase: Q425_15200.
Step 9: 3-Oxoadipyl-CoA <=> Succinyl-CoA. Succinyl-CoA + Acetyl-CoA <=> CoA + 3-Oxoadipyl-CoA (R00829, EC 2.3.1.16). Catalysed by acetyl-CoA acyltransferase: Q425_4130, Q425_15160.

Reaction sequence 59 (genes listed for only part of it):
Step 1: L-Lysine <=> 5-Aminopentanamide. Reaction R00449. No gene is listed for this step.
Step 2: 5-Aminopentanamide <=> 5-Aminopentanoate. Reaction R02273. No gene is listed for this step.
Step 3: 5-Aminopentanoate <=> 5-Oxopentanoate. 5-Aminopentanoate + 2-Oxoglutarate <=> 5-Oxopentanoate + L-Glutamate (R02274, EC 2.6.1.48). Catalysed by 4-aminobutyrate aminotransferase / (S)-3-amino-2-methylpropionate transaminase / 5-aminovalerate transaminase: Q425_16130.
Step 4: 5-Oxopentanoate <=> Glutarate. 5-Oxopentanoate + NAD+ + H2O <=> Glutarate + NADH + H+ (R02401, EC 1.2.1.20). Catalysed by succinate-semialdehyde dehydrogenase / glutarate-semialdehyde dehydrogenase: gabD (Q425_15320), gabD (Q425_33430), Q425_38240, gabD (Q425_8540).
Step 5: Glutarate + 2-Oxoglutarate <=> (S)-2-Hydroxyglutarate + Succinate. Reaction R12216. No gene is listed for this step.
Step 6: (S)-2-Hydroxyglutarate <=> 2-Oxoglutarate. Reaction R12217. No gene is listed for this step.
Step 7: From the product of step 4: Glutarate <=> Glutaryl-CoA. Glutarate + Succinyl-CoA <=> Glutaryl-CoA + Succinate (R13035, EC 2.8.3.-). Catalysed by glutaryl-CoA transferase: Q425_19580.
Step 8: Glutaryl-CoA <=> Crotonoyl-CoA. Glutaryl-CoA + Electron-transferring flavoprotein <=> Crotonoyl-CoA + Reduced electron-transferring flavoprotein + CO2 (R02488, EC 1.3.8.6). Catalysed by glutaryl-CoA dehydrogenase: gcdH (Q425_14040).
Step 9: Crotonoyl-CoA <=> (S)-3-Hydroxybutanoyl-CoA. Reaction R03026 (Q425_32550, Q425_1870, Q425_20700, Q425_36160, Q425_3720, Q425_4070, Q425_15200), as in step 26 of reaction sequence 2.
Step 10: (S)-3-Hydroxybutanoyl-CoA <=> Acetoacetyl-CoA. Reaction R01975 (Q425_15200, Q425_15170, Q425_4140), as in step 27 of reaction sequence 2.
Step 11: Acetoacetyl-CoA <=> Acetyl-CoA. Reaction R00238 (Q425_15210, Q425_20630, Q425_29510, Q425_29900, Q425_33890, Q425_35050, Q425_38800, Q425_4130, Q425_15160), as in step 28 of reaction sequence 2.

Reaction sequence 60:
Step 1: L-Glutamine <=> Carbamoyl phosphate. 2 ATP + L-Glutamine + HCO3- + H2O <=> 2 ADP + Orthophosphate + L-Glutamate + Carbamoyl phosphate (R00575, EC 6.3.5.5). Catalysed by carbamoyl-phosphate synthase large subunit: carB (Q425_13200); carbamoyl-phosphate synthase small subunit: carA (Q425_13190).
Step 2: Carbamoyl phosphate <=> N-Carbamoyl-L-aspartate. Carbamoyl phosphate + L-Aspartate <=> Orthophosphate + N-Carbamoyl-L-aspartate (R01397, EC 2.1.3.2). Catalysed by aspartate carbamoyltransferase catalytic subunit: pyrB (Q425_20570), pyrB (Q425_35160).
Step 3: N-Carbamoyl-L-aspartate <=> (S)-Dihydroorotate. (S)-Dihydroorotate + H2O <=> N-Carbamoyl-L-aspartate (R01993, EC 3.5.2.3). Catalysed by dihydroorotase: pyrC (Q425_23210), pyrC (Q425_35150).
Step 4: (S)-Dihydroorotate <=> Orotate. (S)-Dihydroorotate + Quinone <=> Orotate + Hydroquinone (R01868, EC 1.3.5.2). Catalysed by dihydroorotate dehydrogenase: pyrD (Q425_6610).
Step 5: Orotate + 5-Phospho-alpha-D-ribose 1-diphosphate <=> Orotidine 5'-phosphate. Orotidine 5'-phosphate + Diphosphate <=> Orotate + 5-Phospho-alpha-D-ribose 1-diphosphate (R01870, EC 2.4.2.10). Catalysed by orotate phosphoribosyltransferase: pyrE (Q425_34660).
Step 6: Orotidine 5'-phosphate <=> UMP. Orotidine 5'-phosphate <=> UMP + CO2 (R00965, EC 4.1.1.23). Catalysed by orotidine-5'-phosphate decarboxylase: pyrF (Q425_6120).

Reaction sequence 61 (genes listed for only part of it):
Step 1: L-Leucine <=> 4-Methyl-2-oxopentanoate. L-Leucine + 2-Oxoglutarate <=> 4-Methyl-2-oxopentanoate + L-Glutamate (R01090, EC 2.6.1.42). Catalysed by branched-chain amino acid aminotransferase: Q425_5320, ilvE.
Step 2: 4-Methyl-2-oxopentanoate + Enzyme N6-(lipoyl)lysine => [Dihydrolipoyllysine-residue (2-methylpropanoyl)transferase] S-(3-methylbutanoyl)dihydrolipoyllysine. Reaction R07601 then R07602. No gene is listed for this step.
Step 3: [Dihydrolipoyllysine-residue (2-methylpropanoyl)transferase] S-(3-methylbutanoyl)dihydrolipoyllysine <=> 3-Methylbutanoyl-CoA + Enzyme N6-(dihydrolipoyl)lysine. Reaction R04097. No gene is listed for this step.
Step 4: Enzyme N6-(dihydrolipoyl)lysine <=> Enzyme N6-(lipoyl)lysine. Reaction R07618 (odhL, Q425_19060, lpdA), as in step 6 of reaction sequence 3.
Step 5: From the product of step 3: 3-Methylbutanoyl-CoA <=> 3-Methylcrotonyl-CoA. 3-Methylbutanoyl-CoA + FAD <=> 3-Methylcrotonyl-CoA + FADH2 (R04095, EC 1.3.8.7). Catalysed by acyl-CoA dehydrogenase: Q425_33910, Q425_3700.
Step 6: 3-Methylcrotonyl-CoA <=> 3-Methylglutaconyl-CoA. ATP + 3-Methylcrotonyl-CoA + HCO3- <=> ADP + Orthophosphate + 3-Methylglutaconyl-CoA (R04138, EC 6.4.1.4). Catalysed by 3-methylcrotonyl-CoA carboxylase alpha subunit: accA (Q425_38780); 3-methylcrotonyl-CoA carboxylase beta subunit: accB (Q425_38790).
Step 7: 3-Methylglutaconyl-CoA <=> (S)-3-Hydroxy-3-methylglutaryl-CoA. (S)-3-Hydroxy-3-methylglutaryl-CoA <=> 3-Methylglutaconyl-CoA + H2O (R02085, EC 4.2.1.18). Catalysed by methylglutaconyl-CoA hydratase: Q425_18790.
Step 8: (S)-3-Hydroxy-3-methylglutaryl-CoA <=> Acetoacetate. (S)-3-Hydroxy-3-methylglutaryl-CoA <=> Acetyl-CoA + Acetoacetate (R01360, EC 4.1.3.4). Catalysed by hydroxymethylglutaryl-CoA lyase: hmgcL (Q425_35930), Q425_37530.

Reaction sequence 62 (genes listed for only part of it):
Step 1: L-Tryptophan <=> L-Formylkynurenine. L-Tryptophan + Oxygen <=> L-Formylkynurenine (R00678, EC 1.13.11.11). Catalysed by tryptophan 2,3-dioxygenase: Q425_27030.
Step 2: L-Formylkynurenine <=> L-Kynurenine. L-Formylkynurenine + H2O <=> Formate + L-Kynurenine (R01959, EC 3.5.1.9). Catalysed by arylformamidase: Q425_27040.
Step 3: L-Kynurenine <=> 3-Hydroxy-L-kynurenine. Reaction R01960. No gene is listed for this step.
Step 4: 3-Hydroxy-L-kynurenine <=> 3-Hydroxyanthranilate. 3-Hydroxy-L-kynurenine + H2O <=> 3-Hydroxyanthranilate + L-Alanine (R02668, EC 3.7.1.3). Catalysed by kynureninase: Q425_35960.

The pathway described above: Metabolic pathways - Bordetella pertussis 137
KEGG pathway bpeu01100
